rhtoGEM (SysBioChalmers/workshops): Purine metabolism
Organism: Rhodotorula toruloides
85 reactions and 53 genes.

reaction | equation | compartment | EC | gene rule | PMID
r_0034: 3',5'-cyclic-nucleotide phosphodiesterase | 3',5'-cyclic dAMP + H2O → dAMP + H+ | cytoplasm | 3.1.4.53 | RHTO_00737 | -
r_0035: 3',5'-cyclic-nucleotide phosphodiesterase | 3',5'-cyclic IMP + H2O → H+ + IMP | cytoplasm | 3.1.4.53 | RHTO_00737 | -
r_0153: adenylosuccinate synthase | GTP + IMP + L-aspartate → adenylo-succinate + GDP + 2 H+ + phosphate | cytoplasm | 6.3.4.4 | RHTO_02257 | -
r_0152: adenylosuccinate lyase | adenylo-succinate ⇌ AMP + fumarate | cytoplasm | 4.3.2.2 | RHTO_00111 | -
r_0565: IMP dehydrogenase | H2O + IMP + NAD → H+ + NADH + xanthosine-5-phosphate | cytoplasm | 1.1.1.205 | RHTO_05912 | -
r_0514: GMP synthase | ATP + H2O + L-glutamine + xanthosine-5-phosphate → AMP + diphosphate + GMP + 2 H+ + L-glutamate | cytoplasm | 6.3.5.2 | RHTO_00066 | -
r_0528: guanylate kinase | ATP + GMP → ADP + GDP | cytoplasm | 2.7.4.8 | RHTO_00759 | -
r_0529: guanylate kinase (GMP:dATP) | dATP + GMP ⇌ dADP + GDP | cytoplasm | 2.7.4.8 | RHTO_00759 | -
r_0796: nucleoside diphosphate kinase | ATP + dADP → ADP + dATP | cytoplasm | 2.7.4.6 | RHTO_03292 | -
r_0570: inosine monophosphate cyclohydrolase | phosphoribosyl-formamido-carboxamide ⇌ H2O + IMP | cytoplasm | 2.1.2.3, 3.5.4.10 | RHTO_04819 | -
r_0037: 3',5'-cyclic-nucleotide phosphodiesterase | 3',5'-cyclic CMP + H2O → CMP + H+ | cytoplasm | 3.1.4.53 | RHTO_00737 | -
r_0138: adenine deaminase | adenine + H+ + H2O → ammonium + hypoxanthine | cytoplasm | 3.5.4.2 | RHTO_05597 | -
r_0562: hypoxanthine phosphoribosyltransferase (Hypoxanthine) | hypoxanthine + PRPP → diphosphate + IMP | cytoplasm | 2.4.2.8 | RHTO_04846 | -
r_0951: inosine phosphorylase | inosine + phosphate ⇌ alpha-D-ribose 1-phosphate(2-) + hypoxanthine | cytoplasm | 2.4.2.1 | RHTO_05997 | -
r_0907: phosphopentomutase | alpha-D-ribose 1-phosphate(2-) ⇌ ribose-5-phosphate | cytoplasm | 5.4.2.2, 5.4.2.7 | RHTO_01766 or RHTO_07820 | -
r_0916: phosphoribosylpyrophosphate synthetase | ATP + ribose-5-phosphate → AMP + H+ + PRPP | cytoplasm | 2.7.6.1 | RHTO_02591 or RHTO_04328 | -
r_0139: adenine phosphoribosyltransferase | adenine + PRPP → AMP + diphosphate | cytoplasm | 2.4.2.7 | RHTO_05149 | -
r_0527: guanine phosphoribosyltransferase | guanine + PRPP → diphosphate + GMP | cytoplasm | 2.4.2.8 | RHTO_04846 | -
r_0915: phosphoribosylpyrophosphate amidotransferase | H2O + L-glutamine + PRPP → 5-phosphoribosylamine + diphosphate + L-glutamate | cytoplasm | 2.4.2.14 | RHTO_02924 | -
r_0914: phosphoribosylglycinamidine synthetase | 5-phosphoribosylamine + ATP + L-glycine → 5-phospho-ribosyl-glycineamide + ADP + H+ + phosphate | cytoplasm | 6.3.3.1, 6.3.4.13 | RHTO_01050 | -
r_0499: glycinamide ribotide transformylase | 10-formyl-THF + 5-phospho-ribosyl-glycineamide → 5'-phosphoribosyl-N-formylglycineamide + H+ + THF | cytoplasm | 2.1.2.2 | RHTO_01888 | -
r_0079: 5'-phosphoribosylformyl glycinamidine synthetase | 5'-phosphoribosyl-N-formylglycineamide + ATP + H2O + L-glutamine → 5'-phosphoribosyl-N-formylglycineamidine + ADP + H+ + L-glutamate + phosphate | cytoplasm | 6.3.5.3 | RHTO_02389 | -
r_0855: phopshoribosylaminoimidazole synthetase | 5'-phosphoribosyl-N-formylglycineamidine + ATP → 5'-phosphoribosyl-5-aminoimidazole + ADP + 2 H+ + phosphate | cytoplasm | 6.3.3.1, 6.3.4.13 | RHTO_01050 | -
r_0911: phosphoribosylaminoimidazole-carboxylase | 5'-phosphoribosyl-5-aminoimidazole + ATP + CO2 + H2O → ADP + H+ + phosphate + phosphoribosyl-carboxy-aminoimidazole | cytoplasm | 4.1.1.21 | RHTO_02297 | -
r_0908: phosphoribosyl amino imidazolesuccinocarbozamide synthetase | ATP + L-aspartate + phosphoribosyl-carboxy-aminoimidazole → 5'-phosphoribosyl-4-(N-succinocarboxamide)-5-aminoimidazole + ADP + H+ + phosphate | cytoplasm | 6.3.2.6 | RHTO_04173 | -
r_0151: adenylosuccinate lyase (AICAR) | 5'-phosphoribosyl-4-(N-succinocarboxamide)-5-aminoimidazole → AICAR + fumarate | cytoplasm | 4.3.2.2 | RHTO_00111 | -
r_0912: phosphoribosylaminoimidazolecarboxamide formyltransferase | 10-formyl-THF + AICAR ⇌ phosphoribosyl-formamido-carboxamide + THF | cytoplasm | 2.1.2.3, 3.5.4.10 | RHTO_04819 | -
y200001: glycinamide ribonucleotide transformylase | 5-phospho-ribosyl-glycineamide + ATP + formate → 5'-phosphoribosyl-N-formylglycineamide + ADP + phosphate | cytoplasm | 2.1.2.- | RHTO_02297 | -
r_0949: guanosine phosphorylase | guanosine + phosphate ⇌ alpha-D-ribose 1-phosphate(2-) + guanine | cytoplasm | 2.4.2.1 | RHTO_05997 | -
r_0526: guanine deaminase | guanine + H+ + H2O → 9H-xanthine + ammonium | cytoplasm | 3.5.4.3 | RHTO_00312 | -
y300031: xanthine dehydrogenase | 9H-xanthine + H2O + NAD → urate + H+ + NADH | cytoplasm | 1.17.1.4 | RHTO_00034 | -
y300032: urate oxidase | urate + H2O + oxygen → 5-hydroxyisourate + hydrogen peroxide | cytoplasm | 1.7.3.3 | RHTO_03331 | -
r_0140: adenosine deaminase | adenosine + H+ + H2O → ammonium + inosine | cytoplasm | 3.5.4.2 | RHTO_05597 | -
r_0142: adenosine kinase | adenosine + ATP → ADP + AMP + H+ | cytoplasm | 2.7.1.20 | RHTO_05920 | -
r_0143: adenosine monophosphate deaminase | AMP + H+ + H2O → ammonium + IMP | cytoplasm | 3.5.4.6 | RHTO_00810 | -
r_0147: adenylate cyclase | ATP → 3',5'-cyclic AMP + diphosphate | cytoplasm | 4.6.1.1 | RHTO_06310 | -
r_0033: 3',5'-cyclic-nucleotide phosphodiesterase | 3',5'-cyclic AMP + H2O → AMP + H+ | cytoplasm | 3.1.4.17, 3.1.4.53 | RHTO_00737 or RHTO_01788 | -
r_0148: adenylate kinase | AMP + ATP → 2 ADP | cytoplasm | 2.7.4.3 | RHTO_02749 or RHTO_03117 or RHTO_04701 | -
r_0149: adenylate kinase | AMP + ATP → 2 ADP | mitochondrion | 2.7.4.10 | RHTO_02749 or RHTO_03117 | -
r_0150: adenylate kinase (GTP) | AMP + GTP ⇌ ADP + GDP | mitochondrion | 2.7.4.10 | RHTO_02749 or RHTO_03117 | -
r_0190: allantoinase, reaction | allantoin + H2O ⇌ allantoate + H+ | cytoplasm | 3.5.2.5 | RHTO_00639 or RHTO_00648 | -
r_0189: allantoate amidinohydrolase | allantoate + H2O ⇌ urea + ureidoglycolic acid | cytoplasm | 3.5.3.4 | RHTO_08154 | -
r_1076: ureidoglycolate hydrolase | 2 H+ + H2O + ureidoglycolic acid → 2 ammonium + CO2 + glyoxylate | cytoplasm | 4.3.2.3 | RHTO_08154 | -
r_0222: ATP adenylyltransferase | ADP + ATP + H+ → P(1),P(4)-bis(5'-adenosyl) tetraphosphate + phosphate | cytoplasm | 2.7.7.5, 2.7.7.53 | RHTO_02552 | -
r_0204: Ap4A hydrolase | H2O + P(1),P(4)-bis(5'-adenosyl) tetraphosphate ⇌ 2 ADP + 2 H+ | cytoplasm | 3.6.1.29 | RHTO_07257 | -
r_0227: ATPase, cytosolic | ATP [cytoplasm] + H2O [cytoplasm] → ADP [cytoplasm] + H+ [extracellular] + phosphate [cytoplasm] | several | 3.6.1.5, 3.6.3.6 | RHTO_00390 | -
r_0328: deoxyadenosine deaminase | 2'-deoxyadenosine + H+ + H2O → 2'-deoxyinosine + ammonium | cytoplasm | 3.5.4.2 | RHTO_05597 | -
r_0330: deoxyguanylate kinase (dGMP:ATP) | ATP + dGMP ⇌ ADP + dGDP | cytoplasm | 2.7.4.8 | RHTO_00759 | -
r_0798: nucleoside diphosphate kinase | ATP + dGDP → ADP + dGTP | cytoplasm | 2.7.4.6 | RHTO_03292 | -
r_0788: nucleoside diphosphatase | ADP + H2O → AMP + H+ + phosphate | cytoplasm | 3.6.1.5 | RHTO_00390 | -
r_0789: nucleoside diphosphatase | GDP + H2O → GMP + H+ + phosphate | cytoplasm | 3.6.1.5 | RHTO_00390 | -
r_0790: nucleoside diphosphatase | H2O + UDP → H+ + phosphate + UMP | cytoplasm | 3.6.1.5 | RHTO_00390 | -
r_0799: nucleoside diphosphate kinase | ATP + dTDP → ADP + dTTP | cytoplasm | 2.7.4.6 | RHTO_03292 | -
r_0800: nucleoside diphosphate kinase | ATP + GDP → ADP + GTP | cytoplasm | 2.7.4.6 | RHTO_03292 | -
r_0802: nucleoside diphosphate kinase | ATP + dIDP ⇌ ADP + dITP | cytoplasm | 2.7.4.6 | RHTO_03292 | -
y300078: 2'-Deoxyinosine-5'-triphosphate pyrophosphohydrolase | dITP + H2O → 2'-deoxyinosine-5-phosphate + diphosphate + H+ | cytoplasm | 3.6.1.19 | RHTO_07202 | -
r_0803: nucleoside diphosphate kinase | ATP + dUDP ⇌ ADP + dUTP | cytoplasm | 2.7.4.6 | RHTO_03292 | -
r_0804: nucleoside triphosphatase | GTP + H2O → GDP + H+ + phosphate | cytoplasm | 3.6.1.5 | RHTO_00390 or RHTO_00975 or RHTO_01584 or RHTO_02880 or RHTO_05705 | -
r_0811: nucleoside-diphosphate kinase (ATP:UDP) | ATP + UDP → ADP + UTP | cytoplasm | 2.7.4.6 | RHTO_03292 | -
r_0805: nucleoside triphosphatase | H2O + UTP → H+ + phosphate + UDP | cytoplasm | 3.6.1.5 | RHTO_00390 | -
r_0888: phosphoglucomutase | D-glucose 6-phosphate ⇌ D-glucose 1-phosphate | cytoplasm | 5.4.2.2 | RHTO_07820 | -
r_0943: purine-nucleoside phosphorylase | nicotinamide ribose + phosphate → alpha-D-ribose 1-phosphate(2-) + H+ + nicotinamide | cytoplasm | 2.4.2.1, 2.4.2.28, 3.2.2.3 | RHTO_04784 and RHTO_05934 and RHTO_05997 | -
r_0950: guanosine phosphorylase | guanosine + phosphate ⇌ alpha-D-ribose 1-phosphate(2-) + guanine | mitochondrion | 2.4.2.1 | RHTO_05997 | -
r_0962: pyruvate kinase | ADP + H+ + phosphoenolpyruvate → ATP + pyruvate | cytoplasm | 2.7.1.40 | RHTO_01610 | -
r_0974: ribonucleotide reductase | ADP + TRX1 → dADP + H2O + TRX1 disulphide | cytoplasm | 1.17.4.1 | RHTO_01070 or RHTO_04356 or RHTO_06445 | -
r_0975: ribonucleotide reductase | ADP + TRX1 → dADP + H2O + TRX1 disulphide | nucleus | 1.17.4.1 | RHTO_01070 or RHTO_04356 or RHTO_06445 | -
r_0977: ribonucleotide reductase | CDP + TRX1 → dCDP + H2O + TRX1 disulphide | nucleus | 1.17.4.1 | RHTO_01070 or RHTO_04356 or RHTO_06445 | -
r_0978: ribonucleotide reductase | GDP + TRX1 → dGDP + H2O + TRX1 disulphide | cytoplasm | 1.17.4.1 | RHTO_01070 or RHTO_04356 or RHTO_06445 | -
r_0979: ribonucleotide reductase | GDP + TRX1 → dGDP + H2O + TRX1 disulphide | nucleus | 1.17.4.1 | RHTO_01070 or RHTO_04356 or RHTO_06445 | -
r_1025: sulfate adenylyltransferase | ATP + H+ + sulphate → 5'-adenylyl sulfate + diphosphate | cytoplasm | 2.7.7.4 | RHTO_04408 | -
r_0154: adenylyl-sulfate kinase | 5'-adenylyl sulfate + ATP → 3'-phospho-5'-adenylyl sulfate + ADP + H+ | cytoplasm | 2.7.1.25 | RHTO0S_04e07514g or RHTO_02079 or RHTO_04408 | -
r_1026: sulfate adenylyltransferase (ADP) | ADP + H+ + sulphate → 5'-adenylyl sulfate + phosphate | cytoplasm | 2.7.7.5, 2.7.7.53 | RHTO_02552 | -
y200019: ADP-ribose ribophosphohydrolase | H2O + ADP-ribose → AMP + 2 H+ + ribose-5-phosphate | cytoplasm | 3.6.1.13 | RHTO_02512 | -
y300060: GTP diphosphohydrolase (diphosphate-forming); | GTP + H2O → diphosphate + GMP + H+ | cytoplasm | 3.6.1.19 | RHTO_07202 | -
y300061: GTP diphosphate-lyase (cyclizing; 3',5'-cyclic-GMP-forming) | GTP + H2O → 3',5'-cyclic GMP + diphosphate + H+ | cytoplasm | 4.6.1.1 | RHTO_06310 | -
r_0036: 3',5'-cyclic-nucleotide phosphodiesterase | 3',5'-cyclic GMP + H2O → GMP + H+ | cytoplasm | 3.1.4.53 | RHTO_00737 | -
r_0792: nucleoside diphosphatase | CDP + H2O → CMP + H+ + phosphate | cytoplasm | 3.6.1.5 | RHTO_00390 | -
r_0793: nucleoside diphosphatase | H2O + IDP → H+ + IMP + phosphate | cytoplasm | 3.6.1.5 | RHTO_00390 | -
r_0795: nucleoside diphosphate kinase | ATP + CDP → ADP + CTP | cytoplasm | 2.7.4.6 | RHTO_03292 | -
r_0806: nucleoside triphosphatase | CTP + H2O → CDP + H+ + phosphate | cytoplasm | 3.6.1.5 | RHTO_00390 | -
r_0976: ribonucleotide reductase | CDP + TRX1 → dCDP + H2O + TRX1 disulphide | cytoplasm | 1.17.4.1 | RHTO_01070 or RHTO_04356 or RHTO_06445 | -
r_0797: nucleoside diphosphate kinase | ATP + dCDP → ADP + dCTP | cytoplasm | 2.7.4.6 | RHTO_03292 | -
r_0801: nucleoside diphosphate kinase | ATP + IDP → ADP + ITP | cytoplasm | 2.7.4.6 | RHTO_03292 | -
r_0807: nucleoside triphosphatase | H2O + ITP → H+ + IDP + phosphate | cytoplasm | 3.6.1.5 | RHTO_00390 | -
y300070: Inosine 5'-triphosphate pyrophosphohydrolase | H2O + ITP → diphosphate + H+ + IMP | cytoplasm | 3.6.1.19 | RHTO_07202 | -

Genes: RHTO_00737, RHTO_01788, RHTO_02389, RHTO_05597, RHTO_05149, RHTO_05920, RHTO_00810, RHTO_06310, RHTO_02749, RHTO_03117, RHTO_04701, RHTO_00111, RHTO_02257, RHTO0S_04e07514g, RHTO_02079, RHTO_04408, RHTO_08154, RHTO_00639, RHTO_00648, RHTO_07257, RHTO_02552, RHTO_00390, RHTO_00759, RHTO_01888, RHTO_00066, RHTO_00312, RHTO_04846, RHTO_05912, RHTO_04819, RHTO_03292, RHTO_00975, RHTO_01584, RHTO_02880, RHTO_05705, RHTO_01050, RHTO_07820, RHTO_01766, RHTO_04173, RHTO_02297, RHTO_02924, RHTO_02591, RHTO_04328, RHTO_04784, RHTO_05934, RHTO_05997, RHTO_01610, RHTO_01070, RHTO_04356, RHTO_06445, RHTO_02512, RHTO_00034, RHTO_03331, RHTO_07202